One subsystem of Nostoc-punctiforme (paromita98/RECONSTRUCTION-OF-GENOME-SCALE-METABOLIC-MODEL), a genome-scale metabolic model of Nostoc punctiforme: 79 reactions and 10 genes.

reaction | equation | compartment | EC | gene rule | PMID
2,5-dioxopentanoate:NADP+ 5-oxidoreductase | H2O + NADP + 2,5-Dioxopentanoate <=> 2 H+ + 2-Oxoglutarate + NADPH | cytosol | 1.2.1.26 | NC_010628_1_1438451_1439875 or NC_010628_1_5750450_5749086 or NC_010628_1_6551287_6552795 or NC_010628_1_981508_982773 | -
Ethanol:NAD+ oxidoreductase | NAD + Ethanol <=> H+ + NADH + Acetaldehyde | cytosol | 1.1.1.1 | NC_010628_1_7714506_7713340 | -
Acetaldehyde:NAD+ oxidoreductase | H2O + NAD + Acetaldehyde => 2 H+ + NADH + Acetate | cytosol | 1.2.1.3, 1.1.1.70 | NC_010628_1_1438406_1439881 or NC_010628_1_6551287_6552795 or NC_010628_1_981508_982773 | -
3-aminopropanal:NAD+ oxidoreductase | 2 H+ + NADH + beta-Alanine <=> H2O + NAD + 3-Aminopropanal | cytosol | 1.2.1.3, 1.1.1.70 | NC_010628_1_1438406_1439881 or NC_010628_1_6551287_6552795 or NC_010628_1_981508_982773 | -
Glycerol:NAD+ oxidoreductase | NAD + Glycerol <=> H+ + NADH + D-Glyceraldehyde | cytosol | 1.1.1.1 | NC_010628_1_2990710_2989949 or NC_010628_1_7714506_7713340 | -
D-Glyceraldehyde:NAD+ oxidoreductase | H2O + NAD + D-Glyceraldehyde => 2 H+ + NADH + Glycerate | cytosol | 1.2.1.3, 1.1.1.70 | NC_010628_1_1438439_1439884 or NC_010628_1_6551287_6552795 or NC_010628_1_981508_982773 | -
4-Aminobutyraldehyde:NAD+ oxidoreductase | H2O + NADP + 4-Aminobutanal => 2 H+ + NADPH + GABA | cytosol | 1.2.1.3, 1.1.1.70 | NC_010628_1_1438439_1439884 or NC_010628_1_6551287_6552795 or NC_010628_1_981508_982773 | -
Retinol:NAD+ oxidoreductase | NAD + Retinol <=> H+ + NADH + Retinal | cytosol | 1.1.1.1 | NC_010628_1_7714506_7713340 | -
Tryptamine:oxygen oxidoreductase(deaminating)(flavin-containing) | H2O + O2 + Tryptamine => H2O2 + NH3 + Indoleacetaldehyde | cytosol | 1.4.3.22 | NC_010628_1_6115569_6113656 | -
Indole-3-acetaldehyde:NAD+ oxidoreductase | H2O + NAD + Indoleacetaldehyde <=> 2 H+ + NADH + Indoleacetate | cytosol | 1.2.1.3, 1.1.1.70 | NC_010628_1_1438439_1439884 or NC_010628_1_6551287_6552795 or NC_010628_1_981508_982773 | -
UDPglucuronate beta-D-glucuronosyltransferase(acceptor-unspecific) | UDPglucuronate + Estrone <=> UDP + Estrone glucuronide | cytosol | 2.4.1.17 | - | -
Propane-1,3-diol:NAD+ 1-oxidoreductase | H+ + NADH + Propanal <=> NAD + Optal | cytosol | 1.1.1.1 | NC_010628_1_7714506_7713340 | -
Tyramine:oxygen oxidoreductase(deaminating)(flavin-containing) | H2O + O2 + Tyramine => H2O2 + NH3 + 4-Hydroxyphenylacetaldehyde | cytosol | 1.4.3.21, 1.4.3.4, 1.4.3.9 | NC_010628_1_6115569_6113656 | -
4-Hydroxyphenylethanol:NAD+ oxidoreductase | NAD + Tyrosol <=> H+ + NADH + 4-Hydroxyphenylacetaldehyde | cytosol | 1.1.1.1 | NC_010628_1_7714506_7713340 | -
UDPglucuronate beta-D-glucuronosyltransferase(acceptor-unspecific) | 2 H+ + 2 UDPglucuronate + Bilirubin => 2 UDP + Bilirubin-bisglucuronoside | cytosol | 2.4.1.17 | - | -
UDPglucuronate beta-D-glucuronosyltransferase(acceptor-unspecific) | UDPglucuronate + Androsterone <=> UDP + Androsterone glucuronide | cytosol | 2.4.1.17 | - | -
17beta-hydroxysteroid UDP-glucuronosyltransferase | UDPglucuronate + Testosterone <=> UDP + Testosterone glucuronide | cytosol | 2.4.1.17 | - | -
Aminoacetone:oxygen oxidoreductase(deaminating)(flavin-containing) | H2O + O2 + Aminoacetone => H2O2 + NH3 + 2-Oxopropanal | cytosol | 1.4.3.21, 1.4.3.4, 1.4.3.9 | NC_010628_1_6115569_6113656 | -
4-[(1R)-2-Amino-1-hydroxyethyl]-1,2-benzenediol:oxygen oxidoreductase(deaminating)(flavin-containing) | H2O + O2 + Arterenol => H2O2 + NH3 + 3,4-Dihydroxymandelaldehyde | cytosol | 1.4.3.21, 1.4.3.4, 1.4.3.9 | NC_010628_1_6115569_6113656 | -
3,4-Dihydroxyphenylethyleneglycol:NAD+ oxidoreductase | NAD + 3,4-Dihydroxyphenylethyleneglycol <=> H+ + NADH + 3,4-Dihydroxymandelaldehyde | cytosol | 1.1.1.1 | NC_010628_1_7714506_7713340 | -
3,4-Dihydroxymandelaldehyde:NAD+ oxidoreductase | H2O + NAD + 3,4-Dihydroxymandelaldehyde <=> 2 H+ + NADH + Dihydroxymandelic acid | cytosol | 1.2.1.3, 1.1.1.70 | NC_010628_1_1438406_1439881 or NC_010628_1_6551287_6552795 or NC_010628_1_981508_982773 | -
4-aminobutanal:NAD+ 1-oxidoreductase | H2O + NAD + 4-Aminobutanal => 2 H+ + NADH + GABA | cytosol | 1.2.1.3, 1.1.1.70 | NC_010628_1_1438439_1439884 or NC_010628_1_6551287_6552795 or NC_010628_1_981508_982773 | -
Phenylethylalcohol:NAD+ oxidoreductase | NAD + 2-phenylethanol <=> H+ + NADH + alpha-Tolualdehyde | cytosol | 1.1.1.1 | NC_010628_1_7714506_7713340 | -
Phenethylamine:oxygen oxidoreductase (deaminating) | H2O + O2 + Phenethylamine => H2O2 + NH3 + alpha-Tolualdehyde | cytosol | 1.4.3.21, 1.4.3.4, 1.4.3.9 | NC_010628_1_6115569_6113656 | -
rxn02078 | H+ + UDPglucuronate + Tretin M => UDP + Retinoyl glucuronide | cytosol | 2.4.1.17 | - | -
5-Hydroxytryptamine:oxygen oxidoreductase(deaminating)(flavin-containing) | H2O + O2 + Serotonin => H2O2 + NH3 + 5-Hydroxyindoleacetaldehyde | cytosol | 1.4.3.21, 1.4.3.4, 1.4.3.9 | NC_010628_1_6115569_6113656 | -
5-Hydroxyindoleacetaldehyde:NAD+ oxidoreductase | H2O + NAD + 5-Hydroxyindoleacetaldehyde <=> 2 H+ + NADH + 5-Hydroxyindoleacetate | cytosol | 1.2.1.3, 1.1.1.70 | NC_010628_1_1438439_1439884 or NC_010628_1_6551287_6552795 or NC_010628_1_981508_982773 | -
4-[(1R)-1-Hydroxy-2-(methylamino)ethyl]-1,2-benzenediol:oxygen oxidoreductase(deaminating)(flavin-containing) | H2O + O2 + L-Adrenaline => H2O2 + 3,4-Dihydroxymandelaldehyde + Methanamine | cytosol | 1.4.3.21, 1.4.3.4, 1.4.3.9 | NC_010628_1_6115569_6113656 | -
2-Propyn-1-al:NAD+ oxidoreductase | H2O + NAD + 2-Propyn-1-al <=> 2 H+ + NADH + Propynoate | cytosol | 1.2.1.3, 1.1.1.70 | NC_010628_1_1438439_1439884 or NC_010628_1_6551287_6552795 or NC_010628_1_981508_982773 | -
D-Glucuronolactone:NAD+ oxidoreductase | 2 H2O + NAD + Glucurone => 3 H+ + NADH + D-Glucarate | cytosol | 1.2.1.3, 1.1.1.70 | NC_010628_1_1438439_1439884 or NC_010628_1_6551287_6552795 or NC_010628_1_981508_982773 | -
UDPglucuronate beta-D-glucuronosyltransferase(acceptor-unspecific) | UDPglucuronate + Estradiol <=> UDP + Estradiol-17beta 3-glucuronide | cytosol | 2.4.1.17 | - | -
4-Trimethylammoniobutanal:NAD+ 1-oxidoreductase | H2O + NAD + 4-Trimethylammoniobutanal <=> 2 H+ + NADH + gamma-butyrobetaine | cytosol | 1.2.1.3, 1.1.1.70 | NC_010628_1_1438448_1439881 or NC_010628_1_5750450_5749086 or NC_010628_1_6551287_6552795 or NC_010628_1_981508_982773 | -
(S)-Methylmalonate semialdehyde:NAD+ oxidoreductase | H2O + NAD + 3-Oxo-2-methylpropanoate <=> 2 H+ + NADH + Methylmalonate | cytosol | 1.2.1.3, 1.1.1.70 | NC_010628_1_1438439_1439884 or NC_010628_1_6551287_6552795 or NC_010628_1_981508_982773 | -
N-Acetylputrescine:oxygen oxidoreductase(deaminating)(flavin-containing) | H2O + O2 + N-Acetylputrescine => H2O2 + NH3 + N4-Acetylaminobutanal | cytosol | 1.4.3.21, 1.4.3.4, 1.4.3.9 | NC_010628_1_6115569_6113656 | -
N4-Acetylaminobutanal:NAD+ oxidoreductase | H2O + NAD + N4-Acetylaminobutanal <=> 2 H+ + NADH + 4-Acetamidobutanoate | cytosol | 1.2.1.3, 1.1.1.70 | NC_010628_1_1438439_1439884 or NC_010628_1_6551287_6552795 or NC_010628_1_981508_982773 | -
Imidazole acetaldehyde:NAD+ oxidoreductase | H2O + NAD + Imidazole acetaldehyde <=> 2 H+ + NADH + 4-Imidazoleacetate | cytosol | 1.2.1.3, 1.1.1.70 | NC_010628_1_1438439_1439884 or NC_010628_1_6551287_6552795 or NC_010628_1_981508_982773 | -
4-(2-Aminoethyl)-1,2-benzenediol:oxygen oxidoreductase(deaminating)(flavin-containing) | H2O + O2 + Dopamine => H2O2 + NH3 + Protocatechuatealdehyde | cytosol | 1.4.3.21, 1.4.3.4, 1.4.3.9 | NC_010628_1_6115569_6113656 | -
3,4-Dihydroxyphenylacetaldehyde:NAD+ oxidoreductase | H2O + NAD + Protocatechuatealdehyde <=> 2 H+ + NADH + Homoprotocatechuate | cytosol | 1.2.1.3, 1.1.1.70 | NC_010628_1_1438448_1439881 or NC_010628_1_6551287_6552795 or NC_010628_1_981508_982773 | -
UDPglucuronate beta-D-glucuronosyltransferase(acceptor-unspecific) | UDPglucuronate + Etiocholan-3alpha-ol-17-one <=> UDP + Etiocholan-3alpha-ol-17-one 3-glucuronide | cytosol | 2.4.1.17 | - | -
UDPglucuronate beta-D-glucuronosyltransferase(acceptor-unspecific) | UDPglucuronate + 2-Methoxyestrone <=> UDP + 2-Methoxyestrone 3-glucuronide | cytosol | 2.4.1.17 | - | -
UDPglucuronate beta-D-glucuronosyltransferase(acceptor-unspecific) | UDPglucuronate + 2-Methoxyestradiol-17beta <=> UDP + 2-Methoxy-estradiol-17beta 3-glucuronide | cytosol | 2.4.1.17 | - | -
N-Methylhistamine:oxygen oxidoreductase (deaminating) (copper-containing) | H2O + O2 + 3-Methylhistamine => H2O2 + NH3 + Methylimidazoleacetaldehyde | cytosol | 1.4.3.21, 1.4.3.4, 1.4.3.9 | NC_010628_1_6115569_6113656 | -
UDPglucuronate beta-D-glucuronosyltransferase(acceptor-unspecific) | UDPglucuronate + Estriol <=> UDP + 16-Glucuronide-estriol | cytosol | 2.4.1.17 | - | -
rxn03282 | NAD + 5beta-Cholestane-3alpha,7alpha,26-triol <=> H+ + NADH + 3alpha,7alpha-Dihydroxy-5beta-cholestan-26-al | cytosol | 1.1.1.1 | NC_010628_1_7714506_7713340 | -
3alpha,7alpha-Dihydroxy-5beta-cholestan-26-al:NAD+ oxidoreductase | H2O + NAD + 3alpha,7alpha-Dihydroxy-5beta-cholestan-26-al <=> 2 H+ + NADH + 3alpha,7alpha-Dihydroxy-5beta-cholestanate | cytosol | 1.2.1.3, 1.1.1.70 | NC_010628_1_1438439_1439884 or NC_010628_1_6551287_6552795 or NC_010628_1_981508_982773 | -
3-Methoxytyramine:oxygen oxidoreductase (deaminating) (copper-containing) | H2O + O2 + 3-Methoxytyramine => H2O2 + NH3 + 3-Methoxy-4-hydroxyphenylacetaldehyde | cytosol | 1.4.3.21, 1.4.3.4, 1.4.3.9 | NC_010628_1_6115569_6113656 | -
L-Normetanephrine:oxygen oxidoreductase (deaminating) (copper-containing) | H2O + O2 + L-Normetanephrine => H2O2 + NH3 + 3-Methoxy-4-hydroxyphenylglycolaldehyde | cytosol | 1.4.3.21, 1.4.3.4, 1.4.3.9 | NC_010628_1_6115569_6113656 | -
3-Methoxy-4-hydroxyphenylglycolaldehyde:NAD+ oxidoreductase | H2O + NAD + 3-Methoxy-4-hydroxyphenylglycolaldehyde <=> 2 H+ + NADH + Vanillylmandelic acid | cytosol | 1.2.1.3, 1.1.1.70 | NC_010628_1_1438406_1439881 or NC_010628_1_6551287_6552795 or NC_010628_1_981508_982773 | -
L-Metanephrine:oxygen oxidoreductase (deaminating) (flavin-containing) | H2O + O2 + L-Metanephrine => H2O2 + Methanamine + 3-Methoxy-4-hydroxyphenylglycolaldehyde | cytosol | 1.4.3.21, 1.4.3.4, 1.4.3.9 | NC_010628_1_6115569_6113656 | -
3-Hydroxykynurenamine:oxygen oxidoreductase(deaminating)(flavin-containing) | O2 + 3-Hydroxykynurenamine => H2O2 + NH3 + Quinoline-4,8-diol | cytosol | 1.4.3.21, 1.4.3.4, 1.4.3.9 | NC_010628_1_6115569_6113656 | -
5-Hydroxykynurenamine:oxygen oxidoreductase(deaminating)(flavin-containing) | O2 + 5-Hydroxykynurenamine => H2O2 + NH3 + Quinoline-4,6-diol | cytosol | 1.4.3.21, 1.4.3.4, 1.4.3.9 | NC_010628_1_6115569_6113656 | -
Chloroacetaldehyde:NAD+ oxidoreductase | H2O + NAD + 2-Chloroethanal <=> 2 H+ + NADH + Chloroacetic acid | cytosol | 1.2.1.3, 1.1.1.70 | NC_010628_1_1438439_1439884 or NC_010628_1_6551287_6552795 or NC_010628_1_981508_982773 | -
3-Methylbutanol:NAD(P) oxidoreductase | NAD + Isoamyl alcohol <=> H+ + NADH + 3-Methylbutanal | cytosol | 1.1.1.1 | NC_010628_1_7714506_7713340 | -
Aldehyde:NAD+ oxidoreductase | H2O + NAD + Perillaldehyde <=> 2 H+ + NADH + Perillic acid | cytosol | 1.2.1.3, 1.1.1.70 | NC_010628_1_1438439_1439884 or NC_010628_1_6551287_6552795 or NC_010628_1_981508_982773 | -
1-hydroxymethylnaphthalene:NAD+ oxidoreductase | NAD + 1-Naphthalenemethanol <=> H+ + NADH + 1-Naphthaldehyde | cytosol | 1.1.1.1 | NC_010628_1_7714506_7713340 | -
(2-naphthyl)methanol:NAD+ oxidoreductase | NAD + (2-Naphthyl)methanol <=> H+ + NADH + 2-Naphthaldehyde | cytosol | 1.1.1.1 | NC_010628_1_7714506_7713340 | -
Trichloroethanol:NAD+ oxidoreductase | H+ + NADH + Chloral hydrate => H2O + NAD + Trichloroethanol | cytosol | 1.1.1.1 | NC_010628_1_7714506_7713340 | -
UDP-glucuronate beta-D-glucuronosyltransferase | UDPglucuronate + Trichloroethanol <=> UDP + Urochloralic acid | cytosol | 2.4.1.17 | - | -
3'-Phosphoadenylylsulfate:phenol sulfotransferase | 3-phosphoadenylylsulfate + Phenol => H+ + Adenosine 3-5-bisphosphate + Arylsulfate | cytosol | 2.8.2.1 | - | -
1-octanal dehydrogenase (NAD+) | H2O + NAD + octanal <=> 2 H+ + NADH + octanoate | cytosol | 1.2.1.3, 1.1.1.70 | NC_010628_1_1438439_1439884 or NC_010628_1_6551287_6552795 or NC_010628_1_981508_982773 | -
fatty aldehyde dehydrogenase | H2O + NAD + 1-Octanal <=> 2 H+ + NADH + octanoate | cytosol | 1.2.1.3, 1.1.1.70 | NC_010628_1_1438439_1439884 or NC_010628_1_6551287_6552795 or NC_010628_1_981508_982773 | -
rxn11787 | UDPglucuronate + SN-38 <=> UDP + SN-38G | cytosol | 2.4.1.17 | - | -
rxn11789 | UDPglucuronate + Codeine <=> UDP + Codeine-6-glucuronide | cytosol | 2.4.1.17 | - | -
rxn11790 | UDPglucuronate + Morphine <=> UDP + Morphine-3-glucuronide | cytosol | 2.4.1.17 | - | -
rxn11791 | UDPglucuronate + Morphine <=> UDP + Morphine-6-glucuronide | cytosol | 2.4.1.17 | - | -
alcophosphamide:NAD+ oxidoreductase | H+ + NADH + Aldophosphamide <=> NAD + Alcophosphamide | cytosol | 1.1.1.1 | NC_010628_1_7714506_7713340 | -
2-phenyl-1,3-propanediol monocarbamate:NAD+ oxidoreductase | NAD + 2-Phenyl-1,3-propanediol monocarbamate <=> H+ + NADH + 3-Carbamoyl-2-phenylpropionaldehyde | cytosol | 1.1.1.1 | NC_010628_1_7714506_7713340 | -
4-hydroxy-5-phenyltetrahydro-1,3-oxazin-2-one:NAD+ oxidoreductase | NAD + 4-Hydroxy-5-phenyltetrahydro-1,3-oxazin-2-one <=> H+ + NADH + 5-Phenyl-1,3-oxazinane-2,4-dione | cytosol | 1.1.1.1 | NC_010628_1_7714506_7713340 | -
didemethylcitalopram:oxygen oxidoreductase(deaminating)(flavin-containing) | H2O + O2 + Didemethylcitalopram => H2O2 + NH3 + Citalopram aldehyde | cytosol | 1.4.3.21, 1.4.3.4, 1.4.3.9 | NC_010628_1_6115569_6113656 | -
Citalopram:oxygen oxidoreductase(deaminating)(flavin-containing) | H2O + O2 + Citalopram => H2O2 + Citalopram aldehyde + (CH3)2NH | cytosol | 1.4.3.21, 1.4.3.4, 1.4.3.9 | NC_010628_1_6115569_6113656 | -
Demethylcitalopram:oxygen oxidoreductase(deaminating)(flavin-containing) | H2O + O2 + Demethylcitalopram => H2O2 + Methanamine + Citalopram aldehyde | cytosol | 1.4.3.21, 1.4.3.4, 1.4.3.9 | NC_010628_1_6115569_6113656 | -
UDPglucuronate beta-D-glucuronosyltransferase (acceptor-unspecific) | UDPglucuronate + ROH <=> UDP + Glucuronide | cytosol | 2.4.1.17 | - | -
trans-3-Chloro-2-propene-1-ol:NAD+ oxidoreductase | NAD + trans-3-Chloro-2-propene-1-ol <=> H+ + NADH + 3-Chloroallyl aldehyde | cytosol | 1.1.1.1 | NC_010628_1_7714506_7713340 | -
cis-3-Chloro-2-propene-1-ol:NAD+ oxidoreductase | NAD + cis-3-Chloro-2-propene-1-ol <=> H+ + NADH + cis-3-Chloroallyl aldehyde | cytosol | 1.1.1.1 | NC_010628_1_7714506_7713340 | -
UDP-glucuronate glucuronohydrolase | H2O + UDPglucuronate => UDP + Glucuronate | cytosol | 2.4.1.17 | - | -
UDP-glucuronate glucuronohydrolase | H2O + UDPglucuronate => UDP + beta-D-Glucuronic acid | cytosol | 2.4.1.17 | - | -
R09426 | UDPglucuronate + 4-(Methylnitrosamino)-1-(3-pyridyl)-1-butanol <=> UDP + 4-(Methylnitrosamino)-1-(3-pyridyl)-1-butanol glucuronide | cytosol | 2.4.1.17 | - | -
R09427 | H+ + UDPglucuronate + 4-(Methylnitrosamino)-1-(3-pyridyl)-1-butanol <=> UDP + NNAL-N-glucuronide | cytosol | 2.4.1.17 | - | -
3-Butyn-1-al:NAD+ oxidoreductase | H2O + NAD + 3-Butyn-1-al <=> 2 H+ + NADH + 3-Butynoate | cytosol | 1.2.1.3, 1.1.1.70 | NC_010628_1_1438439_1439884 or NC_010628_1_6551287_6552795 or NC_010628_1_981508_982773 | -

Subsystem: serotonin degradation